Ascorbate and aldarate metabolism in Methanococcus maripaludis X1
Subsystem of Path2Models BMID000000141136, a genome-scale metabolic model of Methanococcus maripaludis X1. It holds 1 reaction and 2 genes.
The model assigns no subsystems; reactions are grouped by the KEGG pathway of their KEGG reaction, so a group may be only a fragment of its pathway. Arrows are two-way because the pipeline did not curate directions.

- H2O + UDP-D-glucose(2-) + 2 NAD(+) ⇌ 3 H(+) + 2 NADH(2-) + UDP-alpha-D-glucuronate(3-) in the intracellular. UDP-glucose:NAD+ 6-oxidoreductase (EC 1.1.1.22), encoded by GYY_RS01850 or MetaCyc_GH1C_373_MONOMER.

Genes: GYY_RS01850, MetaCyc_GH1C_373_MONOMER